One subsystem of AGORA2 Lactobacillus fermentum IFO 3956, a genome-scale metabolic model of Lactobacillus fermentum IFO 3956, version 2.01: 8 reactions and 7 genes.
Reactions are grouped by the subsystem they have in other AGORA2 strains.

- ATP + D-tagatose → ADP + H+ + D-Tagatose 1-phosphate in the cytoplasm. Ketohexokinase (D-Tagatose), no gene assigned. MetaNetX MNXR100938.
- D-Tagatose 1-phosphate ⇌ Dihydroxyacetone phosphate + D-Glyceraldehyde in the cytoplasm. D-Tagatose 1-Phosphate D-Glyceraldehyde-3-Phosphate-Lyase, no gene assigned. MetaNetX MNXR99463.
- H2O + Lactose → D-Galactose + D-glucose in the cytoplasm. b-galactosidase (EC 3.2.1.23), encoded by 334390.12.peg.904 or 334390.12.peg.296 or 334390.12.peg.295. MetaNetX MNXR93705.
- ATP + D-Galactose → ADP + D-galactopyranose 1-phosphate + H+ in the cytoplasm. Galactokinase (EC 2.7.1.6), encoded by 334390.12.peg.2074. MetaNetX MNXR32659.
- D-galactopyranose 1-phosphate + H+ + UTP ⇌ Diphosphate + UDP-D-galactose(2-) in the cytoplasm. Galactose-1-Phosphate Uridylyltransferase (EC 2.7.7.10, 2.7.7.64), encoded by 334390.12.peg.2073. Rhea 14212; KEGG R00502; MetaNetX MNXR100014.
- UDPglucose ⇌ UDP-D-galactose(2-) in the cytoplasm. UDPglucose 4-Epimerase (EC 5.1.3.2), encoded by 334390.12.peg.344. KEGG R00291; MetaNetX MNXR105057.
- D-galactopyranose 1-phosphate + UDPglucose ⇌ D-Glucose 1-phosphate + UDP-D-galactose(2-) in the cytoplasm. UDPglucose-Hexose-1-Phosphate Uridylyltransferase (EC 2.7.7.12), no gene assigned. KEGG R00955; MetaNetX MNXR105090.
- D-Glucose 1-phosphate + H+ + UTP ⇌ Diphosphate + UDPglucose in the cytoplasm. UTP-Glucose-1-Phosphate Uridylyltransferase (EC 2.7.7.9), encoded by 334390.12.peg.388. MetaNetX MNXR69105.

Subsystem: Galactose metabolism